AGORA2 Enterococcus faecium LCT EF258: Flavonoid, isoflavonoid, and polyphenol metabolism
Organism: Enterococcus faecium LCT EF258
16 reactions and 16 genes.

1. S-Adenosyl-L-methionine:zymosterol C-methyltransferase
   S-Adenosyl-L-methionine + zymosterol <-> S-Adenosyl-L-homocysteine + Fecosterol + H+  (cytosol)
   Genes: WP_002290192.1 or D449_RS0105915

2. S-Adenosyl-L-methionine: Cycloartenol Methyltransferase
   S-Adenosyl-L-methionine + Cycloartenol <-> 24-Methylenecycloartanol + S-Adenosyl-L-homocysteine + H+  (cytosol)
   Genes: WP_002290192.1 or D449_RS0105915

3. S-Adenosyl-L-methionine:5,7,4-trihydroxyflavone 4-O-methyltransferase
   S-Adenosyl-L-methionine + Apigenin <-> Acacetin + S-Adenosyl-L-homocysteine + H+  (cytosol)
   Genes: WP_002329227.1 or D449_RS0107445

4. hydroxycinnamoyl-CoA:anthocyanidin 3,5-diglucoside 5-O-glucoside-6-O-hydroxycinnamoyltransferase
   Caffeoyl-CoA + Pelargonidin 3,5-di-beta-D-glucoside <-> CoA + H+ + Pelargonidin 3-glucoside 5-caffeoylglucoside  (cytosol)
   Genes: D449_RS0109150

5. hydroxycinnamoyl-CoA:anthocyanidin 3,5-diglucoside 5-O-glucoside-6-O-hydroxycinnamoyltransferase
   Caffeoyl-CoA + Delphinidin 3,5-diglucoside <-> CoA + Delphinidin 3-glucoside 5-caffoyl-glucoside + H+  (cytosol)
   Genes: D449_RS0109150

6. hydroxycinnamoyl-CoA:anthocyanidin 3,5-diglucoside 5-O-glucoside-6-O-hydroxycinnamoyltransferase
   4-coumaroyl-CoA(4-) + Pelargonidin 3,5-di-beta-D-glucoside <-> Pelargonidin 3-O-beta-D-glucoside 5-O-(6-coumaroyl-beta-D-glucoside) + CoA  (cytosol)
   Genes: D449_RS0109150

7. hydroxycinnamoyl-CoA:anthocyanidin 3,5-diglucoside 5-O-glucoside-6-O-hydroxycinnamoyltransferase
   4-coumaroyl-CoA(4-) + Delphinidin 3,5-diglucoside <-> Delphinidin 3-O-beta-D-glucoside 5-O-(6-coumaroyl-beta-D-glucoside) + CoA  (cytosol)
   Genes: D449_RS0109150

8. hydroxycinnamoyl-CoA:anthocyanidin 3,5-diglucoside 5-O-glucoside-6-O-hydroxycinnamoyltransferase
   Caffeoyl-CoA + Cyanin <-> Cyanidin 3-glucoside 5-caffeoylglucoside + CoA + H+  (cytosol)
   Genes: D449_RS0109150

9. hydroxycinnamoyl-CoA:anthocyanidin 3,5-diglucoside 5-O-glucoside-6-O-hydroxycinnamoyltransferase
   4-coumaroyl-CoA(4-) + Cyanin <-> Cyanidin 3-O-beta-D-glucoside 5-O-(6-coumaroyl-beta-D-glucoside) + CoA  (cytosol)
   Genes: D449_RS0109150

10. (R)-mandelate:NAD+ 2-oxidoreductase
   NAD+ + (R)-Mandelate <-> Benzoylformate + H+ + NADH  (cytosol)
   Genes: WP_002291401.1 or D449_RS0103035

11. (R)-(+)-Citronellal:NAD+ Oxidoreductase
   H2O + NAD+ + (R)-(+)-Citronellal <-> Citronellate + 2 H+ + NADH  (cytosol)
   Genes: WP_002291401.1 or D449_RS0103035

12. (S)-(-)-Citronellal:NAD+ Oxidoreductase
   H2O + NAD+ + (S)-3,7-Dimethyloct-6-enal <-> Citronellate + 2 H+ + NADH  (cytosol)
   Genes: WP_002291401.1 or D449_RS0103035

13. thiomorpholine-3-carboxylate:NADP+ 5,6-oxidoreductase
   NADP+ + Thiomorpholine 3-carboxylate <-> 3,4-Dehydrothiomorpholine-3-carboxylate + H+ + NADPH  (cytosol)
   Genes: WP_002290264.1

14. thiomorpholine-3-carboxylate:NAD+ 5,6-oxidoreductase
   NAD+ + Thiomorpholine 3-carboxylate <-> 3,4-Dehydrothiomorpholine-3-carboxylate + H+ + NADH  (cytosol)
   Genes: WP_002290264.1

15. violaxanthin-neoxanthin isomerase (epoxide-opening)
   Violaxanthin <-> Neoxanthin  (cytosol)
   Genes: D449_RS0105130 or WP_016853202.1 or D449_RS0107820 or WP_002329133.1 or WP_002316727.1 or D449_RS0102280 or WP_002336016.1 or D449_RS0112205

16. violaxanthin-neoxanthin isomerase (epoxide-opening)
   9-cis-Neoxanthin <-> 9-cis-Violaxanthin  (cytosol)
   Genes: WP_002336016.1 or D449_RS0102280 or D449_RS0112205 or D449_RS0107820 or WP_016853202.1 or D449_RS0105130 or WP_002316727.1 or WP_002329133.1

Genes: WP_002290192.1, D449_RS0105915, D449_RS0109150, WP_002291401.1, D449_RS0103035, WP_002329227.1, D449_RS0107445, WP_002290264.1, D449_RS0105130, WP_016853202.1, D449_RS0107820, WP_002329133.1, WP_002316727.1, D449_RS0102280, WP_002336016.1, D449_RS0112205